One subsystem of Path2Models BMID000000142713, a genome-scale metabolic model of Candidatus Tremblaya princeps PCVAL: 4 reactions and 2 genes.
The model assigns no subsystems; reactions are grouped by the KEGG pathway of their KEGG reaction, so a group may be only a fragment of its pathway. Arrows are two-way because the pipeline did not curate directions.

- L-methionine zwitterion + (6S)-5,6,7,8-tetrahydrofolate <=> homocysteine zwitterion + 5-methyltetrahydrofolate(2-) in the intracellular. 5-Methyltetrahydrofolate:L-homocysteine S-methyltransferase (EC 2.1.1.13, 2.1.1.14), encoded by TCP_155.
- 2 H(+) + 2 reduced ferredoxin + (6R)-5,10-methylenetetrahydrofolate <=> 2 oxidized ferredoxin + 5-methyltetrahydrofolate(2-) in the intracellular. 5-methyltetrahydrofolate:ferredoxin oxidoreductase (EC 1.5.7.1), encoded by TCP_018.
- H(+) + (6R)-5,10-methylenetetrahydrofolate + NADPH <=> 5-methyltetrahydrofolate(2-) + NADP(+) in the intracellular. 5-methyltetrahydrofolate:NADP+ oxidoreductase (EC 1.5.1.20, 1.7.99.5), encoded by TCP_018.
- H(+) + NADH(2-) + (6R)-5,10-methylenetetrahydrofolate <=> 5-methyltetrahydrofolate(2-) + NAD(+) in the intracellular. 5-methyltetrahydrofolate:NAD+ oxidoreductase (EC 1.5.1.20), encoded by TCP_018.

Genes: TCP_155, TCP_018

Subsystem: One carbon pool by folate